One subsystem of AGORA2 Providencia alcalifaciens RIMD 1656011, a genome-scale metabolic model of Providencia alcalifaciens RIMD 1656011, version 2.01: 9 reactions and 9 genes.
Reactions are grouped by the subsystem they have in other AGORA2 strains.

1. Ferrochelatase, Cytosol
   Fe2+ + Protoporphyrin -> 2 H+ + Protoheme  (cytoplasm)
   Genes: HMPREF1565_RS11430 or HMPREF1565_RS11765
   MetaNetX MNXR70157

2. Heme O synthase, EC 2.5.1.-
   Farnesyl diphosphate + H2O + Protoheme -> Heme O + Diphosphate  (cytoplasm)
   Genes: HMPREF1565_RS08635
   MetaNetX MNXR83103

3. glutamate-1-semialdehyde aminotransferase, EC 5.4.3.8
   L-Glutamate 1-semialdehyde <-> 5-Amino-4-oxopentanoate  (cytoplasm)
   Genes: HMPREF1565_RS11570
   MetaNetX MNXR2422

4. Porphobilinogen Synthase, EC 4.2.1.24
   2 5-Amino-4-oxopentanoate -> 2 H2O + H+ + Porphobilinogen  (cytoplasm)
   Genes: HMPREF1565_RS14245
   Rhea 24067; KEGG R00036; MetaNetX MNXR103095

5. Hydroxymethylbilane Synthase, EC 2.5.1.61, 4.3.1.8
   H2O + 4 Porphobilinogen -> Hydroxymethylbilane + 4 Ammonium  (cytoplasm)
   Genes: HMPREF1565_RS18410
   Rhea 13188; KEGG R00084; MetaNetX MNXR100658

6. Uroporphyrinogen-Iii Synthase, EC 4.2.1.75
   Hydroxymethylbilane -> H2O + Uroporphyrinogen III  (cytoplasm)
   Genes: HMPREF1565_RS18415
   KEGG R03165; MetaNetX MNXR105139

7. Uroporphyrinogen Decarboxylase (Uroporphyrinogen Iii), EC 4.1.1.37
   4 H+ + Uroporphyrinogen III -> 4 CO2 + Coproporphyrinogen III  (cytoplasm)
   Genes: HMPREF1565_RS15550
   KEGG R03197; MetaNetX MNXR105140

8. Coproporphyrinogen Oxidase (O2 Required), EC 1.3.3.3
   Coproporphyrinogen III + 2 H+ + O2 -> 2 CO2 + 2 H2O + Protoporphyrinogen IX  (cytoplasm)
   Genes: HMPREF1565_RS09400
   Rhea 18260; KEGG R03220; MetaNetX MNXR96880

9. uroporphyrinogen decarboxylase (uroporphyrinogen I), EC 4.1.1.37
   UroporphyrinogenI + 4 H+ -> 4 CO2 + Coproporphyrinogen I  (cytoplasm)
   Genes: HMPREF1565_RS15550
   MetaNetX MNXR5289

Genes: HMPREF1565_RS09400, HMPREF1565_RS11430, HMPREF1565_RS11765, HMPREF1565_RS11570, HMPREF1565_RS08635, HMPREF1565_RS18410, HMPREF1565_RS14245, HMPREF1565_RS18415, HMPREF1565_RS15550

Subsystem: Heme synthesis